v4.1.2 (Halion1/dFBA-Y.lipo): Fructose and mannose metabolism
Organism: Yarrowia lipolytica
19 reactions and 15 genes.

reaction | equation | compartment | EC | gene rule | PMID
D-fructose 1-phosphate D-glyceraldehyde-3-phosphate-lyase | D-fructose 1-phosphate <-> D-glyceraldehyde + dihydroxyacetone phosphate | cytoplasm | 4.1.2.13 | YALI0E26004g | -
fructose-bisphosphate aldolase | D-fructose 1,6-bisphosphate <-> dihydroxyacetone phosphate + glyceraldehyde 3-phosphate | cytoplasm | 4.1.2.13 | YALI0E26004g | 8435847
sedoheptulose 1,7-bisphosphate D-glyceraldehyde-3-phosphate-lyase | sedoheptulose 1,7-bisphosphate <-> D-erythrose 4-phosphate + dihydroxyacetone phosphate | cytoplasm | 4.1.2.13 | YALI0E26004g | -
triose-phosphate isomerase | dihydroxyacetone phosphate <-> glyceraldehyde 3-phosphate | cytoplasm | 5.3.1.1 | YALI0F05214g | 6759603
D-sorbitol dehydrogenase (D-fructose producing) | D-glucitol + NAD -> D-fructose + H+ + NADH | cytoplasm | 1.1.1.14 | YALI0E12463g | -
hexokinase (D-fructose:ATP) | ATP + D-fructose -> ADP + D-fructose 6-phosphate + H+ | cytoplasm | 2.7.1.1 | YALI0B22308g | -
6-phosphofructo-2-kinase | ATP + D-fructose 6-phosphate -> ADP + beta-D-fructose 2,6-bisphosphate + H+ | cytoplasm | 2.7.1.105 | YALI0F27885g | -
fructose-2,6-bisphosphate 2-phosphatase | beta-D-fructose 2,6-bisphosphate + H2O -> D-fructose 6-phosphate + phosphate | cytoplasm | 3.1.3.46 | YALI0E17633g | -
mannose-6-phosphate isomerase | D-mannose 6-phosphate <-> D-fructose 6-phosphate | cytoplasm | 5.3.1.8 | YALI0B18348g | -
phosphofructokinase | ATP + D-fructose 6-phosphate -> ADP + D-fructose 1,6-bisphosphate + H+ | cytoplasm | 2.7.1.11 | YALI0D16357g and YALI0D16357g | 3007939
fructose-bisphosphatase | D-fructose 1,6-bisphosphate + H2O -> D-fructose 6-phosphate + phosphate | cytoplasm | 3.1.3.11 | YALI0A15972g | -
mannitol dehydrogenase | NADP(+) + D-mannitol <-> D-fructose + H+ + NADPH | cytoplasm | 1.1.1.138 | YALI0B16192g | -
dihydroxyacetone kinase | ATP + glycerone -> ADP + dihydroxyacetone phosphate + H+ | cytoplasm | 2.7.1.28, 2.7.1.29 | YALI0E20691g or YALI0F09273g | -
hexokinase (D-glucose:ATP) | ATP + D-glucose -> ADP + D-glucose 6-phosphate + H+ | cytoplasm | 2.7.1.1, 2.7.1.2 | YALI0B22308g or YALI0E15488g | 6394965
hexokinase (D-mannose:ATP) | ATP + D-mannose -> ADP + D-mannose 6-phosphate + H+ | cytoplasm | 2.7.1.1 | YALI0B22308g | -
phosphomannomutase | D-mannose 1-phosphate <-> D-mannose 6-phosphate | cytoplasm | 5.4.2.8 | YALI0D13112g | -
L-sorbitol dehydrogenase (L-sorbose-producing) | L-glucitol + NAD -> H+ + L-sorbose + NADH | cytoplasm | 1.1.1.14 | YALI0E12463g | -
mannose-1-phosphate guanylyltransferase | D-mannose 1-phosphate + GTP + H+ -> diphosphate + GDP-alpha-D-mannose | cytoplasm | 2.7.7.13 | YALI0C06490g | -
phosphofructokinase (s7p) | ATP + sedoheptulose 7-phosphate -> ADP + H+ + sedoheptulose 1,7-bisphosphate | cytoplasm | 2.7.1.11 | YALI0D16357g and YALI0D16357g | -

Genes: YALI0F27885g, YALI0E26004g, YALI0E12463g, YALI0E20691g, YALI0F09273g, YALI0E17633g, YALI0A15972g, YALI0B22308g, YALI0E15488g, YALI0C06490g, YALI0B18348g, YALI0D16357g, YALI0D13112g, YALI0F05214g, YALI0B16192g